gondoate biosynthesis (anaerobic) in an organism or community that the file does not name
Subsystem of bin_067 (David-Lee86/min-com-choc), a genome-scale metabolic model of an organism or community that the file does not name. It holds 4 reactions and 10 genes.

- an oleoyl-[acp] + a malonyl-[acp] + H+ -> an (11Z)-3-oxo-icos-11-enoyl-[acp] + a soluble [acyl-carrier protein] + CO2 in the cytosol. RXN-16629, encoded by bin_067_contig4_41947_43182_+.
- an (11Z)-3-oxo-icos-11-enoyl-[acp] + NADPH + H+ -> a (3R,11Z)-3-hydroxy-icos-11-enoyl-[acp] + NADP+ in the cytosol. RXN-16630, encoded by (bin_067_contig16_4092_4271_+) or (bin_067_contig16_3787_4014_+) or (bin_067_contig16_3487_3699_+) or (bin_067_contig4_402030_402416_-) or (bin_067_contig4_41203_41934_+) or (bin_067_contig45_146600_147325_+).
- a (3R,11Z)-3-hydroxy-icos-11-enoyl-[acp] -> a (2E,11Z)-icosa-2,11-dienoyl-[acp] + H2O in the cytosol. RXN-16631, encoded by (bin_067_contig4_43647_44072_+) or (bin_067_contig4_38017_38205_+).
- a (2E,11Z)-icosa-2,11-dienoyl-[acp] + NADH + H+ -> a gondoyl-[acp] + NAD+ in the cytosol. RXN-16632, encoded by bin_067_contig4_47106_47900_+.

Genes: bin_067_contig4_47106_47900_+, bin_067_contig16_4092_4271_+, bin_067_contig16_3787_4014_+, bin_067_contig16_3487_3699_+, bin_067_contig4_402030_402416_-, bin_067_contig4_41203_41934_+, bin_067_contig45_146600_147325_+, bin_067_contig4_41947_43182_+, bin_067_contig4_43647_44072_+, bin_067_contig4_38017_38205_+